Pyruvate metabolism - Lactobacillus helveticus KLDS1.8701
KEGG pathway lhd00620
Organism: Lactobacillus helveticus KLDS1.8701 (Prokaryotes > Bacteria > Bacilli > Lactobacillus)
Projected from a reference pathway through KEGG orthologs, so not all of it need apply to this organism.
Class: Metabolism > Carbohydrate metabolism

[Phosphate acetyltransferase-acetate kinase pathway, acetyl-CoA => acetate (module M00579, complete in this genome)]
(1) Acetyl-CoA <=> Acetyl phosphate. Acetyl-CoA + Orthophosphate <=> CoA + Acetyl phosphate (R00230, EC 2.3.1.8). Catalysed by phosphate acetyltransferase: eutD (HUO_08455).
(2) Acetyl phosphate <=> Acetate. ATP + Acetate <=> ADP + Acetyl phosphate (R00315, EC 2.7.2.1). Catalysed by acetate kinase: HUO_09635, HUO_08270.

[Further reactions]
- Phosphoenolpyruvate => Oxaloacetate. Orthophosphate + Oxaloacetate <=> H2O + Phosphoenolpyruvate + CO2 (R00345, EC 4.1.1.31). Catalysed by phosphoenolpyruvate carboxylase: HUO_06205.
- Phosphoenolpyruvate => Pyruvate. ATP + Pyruvate <=> ADP + Phosphoenolpyruvate (R00200, EC 2.7.1.40). Catalysed by pyruvate kinase: HUO_06945.
- Acetyl phosphate => Acetate. Acetyl phosphate + H2O <=> Acetate + Orthophosphate (R00317, EC 3.6.1.7). Catalysed by acylphosphatase: HUO_04155.
- Acetyl-CoA => Acetoacetyl-CoA. 2 Acetyl-CoA <=> CoA + Acetoacetyl-CoA (R00238, EC 2.3.1.9). Catalysed by acetyl-CoA C-acetyltransferase: HUO_08895.
- Acetyl-CoA => Malonyl-CoA. ATP + Acetyl-CoA + HCO3- <=> ADP + Orthophosphate + Malonyl-CoA (R00742, EC 6.4.1.2). Catalysed by acetyl-CoA carboxylase, biotin carboxylase subunit: HUO_00070; acetyl-CoA carboxylase carboxyl transferase subunit alpha: HUO_00060; acetyl-CoA carboxylase carboxyl transferase subunit beta: HUO_00065; acetyl-CoA carboxylase biotin carboxyl carrier protein: HUO_00080.
- (R)-Lactate <=> Pyruvate. (R)-Lactate + NAD+ <=> Pyruvate + NADH + H+ (R00704, EC 1.1.1.28). Catalysed by D-lactate dehydrogenase: HUO_01265.
- Phosphoenolpyruvate => Pyruvate. Nucleoside triphosphate + Pyruvate <=> NDP + Phosphoenolpyruvate (R02320, EC 2.7.1.40). Catalysed by pyruvate kinase: HUO_06945.
- (S)-Malate <=> Fumarate. (S)-Malate <=> Fumarate + H2O (R01082, EC 4.2.1.2). Catalysed by fumarate hydratase, class II: HUO_07250.
- (S)-Lactate <=> Pyruvate. (S)-Lactate + NAD+ <=> Pyruvate + NADH + H+ (R00703, EC 1.1.1.27). Catalysed by L-lactate dehydrogenase: HUO_04185, ldh (HUO_02330), HUO_07205.
- Acetaldehyde <=> Acetyl-CoA. Acetaldehyde + CoA + NAD+ <=> Acetyl-CoA + NADH + H+ (R00228, EC 1.2.1.10). Catalysed by acetaldehyde dehydrogenase / alcohol dehydrogenase: HUO_09665.
- Ethanol <=> Acetaldehyde. Ethanol + NAD+ <=> Acetaldehyde + NADH + H+ (R00754, EC 1.1.1.1). Catalysed by acetaldehyde dehydrogenase / alcohol dehydrogenase: HUO_09665.

[Modules complete in this genome]
- Phosphate acetyltransferase-acetate kinase pathway, acetyl-CoA => acetate (M00579)
